nitrate reduction IX (dissimilatory) in an organism or community that the file does not name
Subsystem of GCA_003697165.2 (dienerlab/2026_strain_course), a genome-scale metabolic model of an organism or community that the file does not name. It holds 8 reactions and 9 genes.

1. glycerol-3-phosphate dehydrogenase (menaquinone 7) (rxn05739_c0), EC 1.1.5.3
   Glycerol-3-phosphate + Menaquinone 7 → Glycerone-phosphate + mql7  (cytosol)
   Genes: CP033092_2_1597 and CP033092_2_1598 and CP033092_2_1599

2. sn-glycerol 3-phosphate:ubiquinone-8 oxidoreductase (rxn08556_c0), EC 1.1.5.3
   Glycerol-3-phosphate + Ubiquinone-8 → Glycerone-phosphate + Ubiquinol-8  (cytosol)
   Genes: CP033092_2_1597 and CP033092_2_1598 and CP033092_2_1599

3. glycerol-3-phosphate dehydrogenase (menaquinone-8) (rxn08557_c0), EC 1.1.5.3
   Glycerol-3-phosphate + Menaquinone 8 → Glycerone-phosphate + Menaquinol 8  (cytosol)
   Genes: CP033092_2_1597 and CP033092_2_1598 and CP033092_2_1599

4. anaerobic glycerol-3-phosphate dehydrogenase (rxn08558_c0), EC 1.1.5.3
   Glycerol-3-phosphate + 2-Demethylmenaquinone 8 → Glycerone-phosphate + 2-Demethylmenaquinol 8  (cytosol)
   Genes: CP033092_2_1597 and CP033092_2_1598 and CP033092_2_1599

5. NarA (rxn12498_c0), EC 1.7.5.1
   Nitrate + Ubiquinol-8 → H2O + Nitrite + Ubiquinone-8  (cytosol)
   Genes: (CP033092_2_2371 or CP033092_2_2612) and (CP033092_2_2372 or CP033092_2_2611) and (CP033092_2_2374 or CP033092_2_2609)

6. glycerol-3-phosphate dehydrogenase (methylmenaquinone 7) (rxn13709_c0), EC 1.1.5.3
   Glycerol-3-phosphate + methylmenaquinone 7 → Glycerone-phosphate + methymenaquinol 7  (cytosol)
   Genes: CP033092_2_1597 and CP033092_2_1598 and CP033092_2_1599

7. sn-glycerol 3-phosphate:ubiquinone oxidoreductase (rxn14017_c0), EC 1.1.5.3
   Glycerol-3-phosphate + Q → Glycerone-phosphate + QH2  (cytosol)
   Genes: CP033092_2_1597 and CP033092_2_1598 and CP033092_2_1599

8. sn-glycerol 3-phosphate:quinone oxidoreductase (rxn14229_c0), EC 1.1.5.3
   Glycerol-3-phosphate + Chinone → Glycerone-phosphate + Quinol  (cytosol)
   Genes: CP033092_2_1597 and CP033092_2_1598 and CP033092_2_1599